Pathway: Metabolic pathways - Euwallacea similis (part 9 of 9)
KEGG pathway esim01100
Organism: Euwallacea similis (Eukaryotes > Animals > Insects > Coleoptera)
Genes are placed on KEGG's reference pathway by orthology. The organism may not use every step.

[Further reactions]
Protein N6-methyl-L-lysine <=> Protein N6,N6-dimethyl-L-lysine. S-Adenosyl-L-methionine + Protein N6-methyl-L-lysine <=> S-Adenosyl-L-homocysteine + Protein N6,N6-dimethyl-L-lysine (R04866, EC 2.1.1.354, 2.1.1.355, 2.1.1.356, 2.1.1.357, 2.1.1.360, 2.1.1.362, 2.1.1.60). Catalysed by [histone H3]-lysine4 N-trimethyltransferase ASH1L: ash1; [histone H3]-lysine4 N-trimethyltransferase MLL1: trx; [histone H3]-lysine4 N-trimethyltransferase MLL3: 136420103; [histone H3]-lysine4 N-trimethyltransferase MLL5: upSET; [histone H3]-lysine9 N-trimethyltransferase SUV39H: 136408555; [histone H3]-lysine9 N-trimethyltransferase EHMT: G9a; [histone H3]-lysine4 N-trimethyltransferase SETD1: Set1; [histone H3]-lysine36 N-dimethyltransferase NSD2: NSD; [histone H3]-lysine4/36 N-trimethyltransferase SMYD: Smyd3; [histone H3]-lysine79 N-trimethyltransferase: 136414866; [histone H4]-N-methyl-L-lysine20 N-methyltransferase: Hmt4-20 (136408454); [histone H3]-lysine27 N-trimethyltransferase EZH2: E(z); [histone H3]-lysine36 N-dimethyltransferase SETMAR: 136408274, 136408358, 136408980, 136409077, 136409454, 136410144, 136410168, 136413941, 136413947, 136414374, 136418264, 136418369, 136418370, 136418545, 136418695, 136419263; calmodulin-lysine N-methyltransferase: 136408210.
Protein N6,N6-dimethyl-L-lysine <=> Protein N6,N6,N6-trimethyl-L-lysine. S-Adenosyl-L-methionine + Protein N6,N6-dimethyl-L-lysine <=> S-Adenosyl-L-homocysteine + Protein N6,N6,N6-trimethyl-L-lysine (R04867, EC 2.1.1.354, 2.1.1.355, 2.1.1.356, 2.1.1.360, 2.1.1.366, 2.1.1.60). Catalysed by [histone H3]-lysine4 N-trimethyltransferase ASH1L: ash1; [histone H3]-lysine4 N-trimethyltransferase MLL1: trx; [histone H3]-lysine4 N-trimethyltransferase MLL3: 136420103; [histone H3]-lysine4 N-trimethyltransferase MLL5: upSET; [histone H3]-lysine9 N-trimethyltransferase SUV39H: 136408555; [histone H3]-lysine9 N-trimethyltransferase EHMT: G9a; [histone H3]-N6,N6-dimethyl-lysine9 N-methyltransferase: egg (136419454); [histone H3]-lysine4 N-trimethyltransferase SETD1: Set1; [histone H3]-lysine36 N-dimethyltransferase NSD2: NSD; [histone H3]-lysine4/36 N-trimethyltransferase SMYD: Smyd3; [histone H3]-lysine79 N-trimethyltransferase: 136414866; [histone H3]-lysine27 N-trimethyltransferase EZH2: E(z); calmodulin-lysine N-methyltransferase: 136408210.
Glutaminyl-tRNA <=> L-Glutamyl-tRNA(Gln). Glutaminyl-tRNA + L-Glutamate + Orthophosphate + ADP <=> L-Glutamyl-tRNA(Gln) + L-Glutamine + ATP + H2O (R03905, EC 6.3.5.7). Catalysed by aspartyl-tRNA(Asn)/glutamyl-tRNA(Gln) amidotransferase subunit A: GatA (136418538); aspartyl-tRNA(Asn)/glutamyl-tRNA(Gln) amidotransferase subunit B: GatB (136411484); aspartyl-tRNA(Asn)/glutamyl-tRNA(Gln) amidotransferase subunit C: GatC (136414358).
3-Hydroxyisovaleryl-CoA <=> 3-Methylcrotonyl-CoA. 3-Hydroxyisovaleryl-CoA <=> 3-Methylcrotonyl-CoA + H2O (R04137, EC 4.2.1.17). Catalysed by enoyl-CoA hydratase: Echs1; enoyl-CoA hydratase / long-chain 3-hydroxyacyl-CoA dehydrogenase: Mtpalpha.
2-Acyl-1-alkyl-sn-glycero-3-phosphate <=> 1-Alkyl-2-acylglycerol. 2-Acyl-1-alkyl-sn-glycero-3-phosphate + H2O <=> 1-Alkyl-2-acylglycerol + Orthophosphate (R04162, EC 3.1.3.4). Catalysed by phospholipid phosphatase: 136408552, 136416104, 136420196.
Globoside <=> alpha-D-Galactosyl-(1->4)-beta-D-galactosyl-(1->4)-beta-D-glucosyl-(1<->1)-ceramide. alpha-D-Galactosyl-(1->4)-beta-D-galactosyl-(1->4)-beta-D-glucosyl-(1<->1)-ceramide + N-Acetyl-D-galactosamine <=> Globoside + H2O (R04184, EC 3.2.1.52). Catalysed by hexosaminidase: 136410876, 136410928, 136415167, Hexo1.
(2S,3S)-3-Hydroxy-2-methylbutanoyl-CoA <=> 2-Methylacetoacetyl-CoA. (2S,3S)-3-Hydroxy-2-methylbutanoyl-CoA + NAD+ <=> 2-Methylacetoacetyl-CoA + NADH + H+ (R04203, EC 1.1.1.178, 1.1.1.35). Catalysed by 3-hydroxyacyl-CoA dehydrogenase: 136412683; 3-hydroxyacyl-CoA dehydrogenase / 3-hydroxy-2-methylbutyryl-CoA dehydrogenase: 136411447, 136414845, 136415332.
(2S,3S)-3-Hydroxy-2-methylbutanoyl-CoA <=> 2-Methylbut-2-enoyl-CoA. (2S,3S)-3-Hydroxy-2-methylbutanoyl-CoA <=> 2-Methylbut-2-enoyl-CoA + H2O (R04204, EC 4.2.1.17). Catalysed by enoyl-CoA hydratase: Echs1; enoyl-CoA hydratase / long-chain 3-hydroxyacyl-CoA dehydrogenase: Mtpalpha.
2-Methylbut-2-enoyl-CoA <=> (S)-2-Methylbutanoyl-CoA. (S)-2-Methylbutanoyl-CoA + Acceptor <=> 2-Methylbut-2-enoyl-CoA + Reduced acceptor (R03172, EC 1.3.8.1, 1.3.8.5, 1.3.8.7). Catalysed by butyryl-CoA dehydrogenase: 136411745, Arc42; acyl-CoA dehydrogenase: Mcad; short-chain 2-methylacyl-CoA dehydrogenase: 136414248.
2-Aminoethylphosphonate <=> CMP-2-aminoethylphosphonate. CTP + 2-Aminoethylphosphonate <=> Diphosphate + CMP-2-aminoethylphosphonate (R04247, EC 2.7.7.14). Catalysed by ethanolamine-phosphate cytidylyltransferase: Pect.
CMP-2-aminoethylphosphonate <=> Diacylglyceryl-2-aminoethylphosphonate. CMP-2-aminoethylphosphonate + 1,2-Diacyl-sn-glycerol <=> CMP + Diacylglyceryl-2-aminoethylphosphonate (R04920, EC 2.7.8.1). Catalysed by ethanolaminephosphotransferase: bbc, 136417235.
O-1-Alk-1-enyl-2-acyl-sn-glycero-3-phosphoethanolamine <=> 1-Alkyl-2-acylglycerophosphoethanolamine. 1-Alkyl-2-acylglycerophosphoethanolamine + 2 Ferrocytochrome b5 + Oxygen + 2 H+ <=> O-1-Alk-1-enyl-2-acyl-sn-glycero-3-phosphoethanolamine + 2 Ferricytochrome b5 + 2 H2O (R04571, EC 1.14.19.77). Catalysed by plasmanylethanolamine desaturase: Kua (136414011).
O-1-Alk-1-enyl-2-acyl-sn-glycero-3-phosphoethanolamine <=> 1-Alkenyl-2-acylglycerol. O-1-Alk-1-enyl-2-acyl-sn-glycero-3-phosphoethanolamine + CMP <=> 1-Alkenyl-2-acylglycerol + CDP-ethanolamine (R07384, EC 2.7.8.1). Catalysed by ethanolaminephosphotransferase: bbc, 136417235.
O-1-Alk-1-enyl-2-acyl-sn-glycero-3-phosphoethanolamine <=> 2-Acyl-1-(1-alkenyl)-sn-glycero-3-phosphate. O-1-Alk-1-enyl-2-acyl-sn-glycero-3-phosphoethanolamine + H2O <=> 2-Acyl-1-(1-alkenyl)-sn-glycero-3-phosphate + Ethanolamine (R07385, EC 3.1.4.4). Catalysed by phospholipase D1/2: Pld; phospholipase D3/4: 136417416.
Phosphatidylinositol-3,4,5-trisphosphate <=> 1-Phosphatidyl-D-myo-inositol 4,5-bisphosphate. Phosphatidylinositol-3,4,5-trisphosphate + H2O <=> 1-Phosphatidyl-D-myo-inositol 4,5-bisphosphate + Orthophosphate (R04513, EC 3.1.3.67). Catalysed by phosphatidylinositol-3,4,5-trisphosphate 3-phosphatase and dual-specificity protein phosphatase PTEN: 136414872.
Phosphatidylinositol-3,4,5-trisphosphate <=> 1-Phosphatidyl-D-myo-inositol 4,5-bisphosphate. ATP + 1-Phosphatidyl-D-myo-inositol 4,5-bisphosphate <=> ADP + Phosphatidylinositol-3,4,5-trisphosphate (R04545, EC 2.7.1.153). Catalysed by phosphatidylinositol-4,5-bisphosphate 3-kinase catalytic subunit alpha/beta/delta: Pi3K92E (136410122).
N-Acetyl-D-galactosaminyl-(N-acetylneuraminyl)-D-galactosyl-D-glucosylceramide <=> GM3. N-Acetyl-D-galactosaminyl-(N-acetylneuraminyl)-D-galactosyl-D-glucosylceramide + H2O <=> GM3 + N-Acetyl-D-galactosamine (R04586, EC 3.2.1.52). Catalysed by hexosaminidase: 136410876, 136410928, 136415167, Hexo1.
5-Hydroxyindoleacetaldehyde <=> 5-Hydroxyindoleacetate. 5-Hydroxyindoleacetaldehyde + NAD+ + H2O <=> 5-Hydroxyindoleacetate + H+ + NADH (R04903, EC 1.2.1.3). Catalysed by aldehyde dehydrogenase (NAD+): 136408824, 136412889, Aldh, 136414101, 136418304; aldehyde dehydrogenase family 7 member A1: Aldh7A1.
5-Hydroxykynurenamine <=> 5-Hydroxykynurenine. 5-Hydroxykynurenamine + CO2 <=> 5-Hydroxykynurenine (R04909, EC 4.1.1.28). Catalysed by aromatic-L-amino-acid/L-tryptophan decarboxylase: 136408988, 136408989, 136409311.
Se-Methyl-L-selenocysteine <=> Methaneselenol. Se-Methyl-L-selenocysteine + H2O <=> Pyruvate + Ammonia + Methaneselenol (R09366, EC 4.4.1.1, 4.4.1.13). Catalysed by kynurenine---oxoglutarate transaminase / cysteine-S-conjugate beta-lyase / glutamine---phenylpyruvate transaminase: Kyat; cystathionine gamma-lyase: Cth.
L-Selenocystathionine <=> Selenohomocysteine. L-Selenocystathionine + H2O <=> Selenohomocysteine + Ammonia + Pyruvate (R04941, EC 4.4.1.13). Catalysed by kynurenine---oxoglutarate transaminase / cysteine-S-conjugate beta-lyase / glutamine---phenylpyruvate transaminase: Kyat.
L-Selenomethionine <=> Methaneselenol. L-Selenomethionine + H2O <=> Methaneselenol + Ammonia + 2-Oxobutanoate (R04770, EC 4.4.1.1). Catalysed by cystathionine gamma-lyase: Cth.
L-Selenomethionine <=> Selenomethionyl-tRNA(Met). ATP + L-Selenomethionine + tRNA(Met) <=> AMP + Diphosphate + Selenomethionyl-tRNA(Met) (R04773, EC 6.1.1.10). Catalysed by methionyl-tRNA synthetase: MetRS-m (136410006), MetRS (136420114).
D-Urobilinogen <=> Bilirubin beta-diglucuronide. Bilirubin beta-diglucuronide + 2 H2O + 3 Reduced acceptor <=> D-Urobilinogen + 2 D-Glucuronate + 3 Acceptor (R04979, EC 3.2.1.31). Catalysed by beta-glucuronidase: 136408270, 136410243.
GA2 <=> Lactosylceramide. GA2 + H2O <=> Lactosylceramide + N-Acetyl-D-galactosamine (R03492, EC 3.2.1.52). Catalysed by hexosaminidase: 136410876, 136410928, 136415167, Hexo1.
trans-3-Chloroacrylic acid <=> trans-3-Chloroallyl aldehyde. trans-3-Chloroallyl aldehyde + H2O <=> trans-3-Chloroacrylic acid + 2 H+ (R05237, EC 1.2.1.3). Catalysed by aldehyde dehydrogenase (NAD+): 136408824, 136412889, Aldh, 136414101, 136418304.
trans-3-Chloroallyl aldehyde <=> trans-3-Chloro-2-propene-1-ol. trans-3-Chloro-2-propene-1-ol + NAD+ <=> trans-3-Chloroallyl aldehyde + NADH + H+ (R05233, EC 1.1.1.1). Catalysed by S-(hydroxymethyl)glutathione dehydrogenase / alcohol dehydrogenase: Fdh.
cis-3-Chloroacrylic acid <=> cis-3-Chloroallyl aldehyde. cis-3-Chloroallyl aldehyde + H2O <=> cis-3-Chloroacrylic acid + 2 H+ (R05238, EC 1.2.1.3). Catalysed by aldehyde dehydrogenase (NAD+): 136408824, 136412889, Aldh, 136414101, 136418304.
cis-3-Chloroallyl aldehyde <=> cis-3-Chloro-2-propene-1-ol. cis-3-Chloro-2-propene-1-ol + NAD+ <=> cis-3-Chloroallyl aldehyde + NADH + H+ (R05234, EC 1.1.1.1). Catalysed by S-(hydroxymethyl)glutathione dehydrogenase / alcohol dehydrogenase: Fdh.
Chloroacetic acid <=> Chloroacetaldehyde. Chloroacetaldehyde + NAD+ + H2O <=> Chloroacetic acid + NADH + H+ (R05286, EC 1.2.1.3). Catalysed by aldehyde dehydrogenase (NAD+): 136408824, 136412889, Aldh, 136414101, 136418304.
Reduced riboflavin <=> Riboflavin. Reduced riboflavin + NADP+ <=> Riboflavin + NADPH + H+ (R05707, EC 1.5.1.30). Catalysed by biliverdin reductase / flavin reductase: 136416975.
1-Phosphatidyl-1D-myo-inositol 3,5-bisphosphate <=> 1-Phosphatidyl-1D-myo-inositol 3-phosphate. ATP + 1-Phosphatidyl-1D-myo-inositol 3-phosphate <=> ADP + 1-Phosphatidyl-1D-myo-inositol 3,5-bisphosphate (R05802, EC 2.7.1.150). Catalysed by 1-phosphatidylinositol-3-phosphate 5-kinase: fab1 (136411240).
Forssman antigen <=> Globoside. H2O + Forssman antigen <=> N-Acetyl-D-galactosamine + Globoside (R05966, EC 3.2.1.49). Catalysed by alpha-N-acetylgalactosaminidase: 136412826.
Globo-H <=> Galactosylgloboside. GDP-L-fucose + Galactosylgloboside <=> GDP + Globo-H (R05968, EC 2.4.1.69). Catalysed by galactoside 2-L-fucosyltransferase 1/2: 136408975, 136414457, 136417630, 136419083, 136419086, 136419388.
L-Allothreonine <=> Glycine. L-Allothreonine <=> Glycine + Acetaldehyde (R06171, EC 4.1.2.48). Catalysed by threonine aldolase: 136412387, 136416836.
Gal-TypeIIA glycolipid <=> Type IIIH glycolipid. GDP-L-fucose + Gal-TypeIIA glycolipid <=> GDP + Type IIIH glycolipid (R06031, EC 2.4.1.69). Catalysed by galactoside 2-L-fucosyltransferase 1/2: 136408975, 136414457, 136417630, 136419083, 136419086, 136419388.
15(S)-HPETE <=> (15S)-15-Hydroxy-5,8,11-cis-13-trans-eicosatetraenoate. 2 Glutathione + 15(S)-HPETE <=> Glutathione disulfide + (15S)-15-Hydroxy-5,8,11-cis-13-trans-eicosatetraenoate + H2O (R07035, EC 1.11.1.12). Catalysed by phospholipid-hydroperoxide glutathione peroxidase: 136412196.
D-Arabitol <=> D-Xylulose. D-Arabitol + NADP+ <=> D-Xylulose + NADPH + H+ (R07143, EC 1.1.1.287). Catalysed by D-arabinitol dehydrogenase (NADP+): 136415160.
D-Arabitol <=> D-Ribulose. D-Arabitol + NADP+ <=> D-Ribulose + NADPH + H+ (R07144, EC 1.1.1.287). Catalysed by D-arabinitol dehydrogenase (NADP+): 136415160.
1-(1-Alkenyl)-sn-glycero-3-phosphoethanolamine <=> O-1-Alk-1-enyl-2-acyl-sn-glycero-3-phosphoethanolamine. O-1-Alk-1-enyl-2-acyl-sn-glycero-3-phosphoethanolamine + H2O <=> 1-(1-Alkenyl)-sn-glycero-3-phosphoethanolamine + Carboxylate (R07379, EC 3.1.1.4). Catalysed by secretory phospholipase A2: 136409160, GIIIspla2, 136412565, 136414350, GXIVsPLA2; calcium-independent phospholipase A2: iPLA2-VIA.
9-cis-Retinol <=> 9-cis-Retinal. 9-cis-Retinol + NADP+ <=> 9-cis-Retinal + NADPH + H+ (R08383, EC 1.1.1.-). Catalysed by dehydrogenase/reductase SDR family member 4: Dhrs4; retinol dehydrogenase 11: 136411415, 136411848; retinol dehydrogenase 12: 136408272.
N-Acetyl-D-galactosamine <=> N-Acetyl-alpha-D-galactosamine 1-phosphate. N-Acetyl-D-galactosamine + ATP <=> N-Acetyl-alpha-D-galactosamine 1-phosphate + ADP (R08967, EC 2.7.1.157). Catalysed by N-acetylgalactosamine kinase: Galk (136411596).
FADH2 <=> FAD. FAD + NADPH + H+ <=> FADH2 + NADP+ (R09520, EC 1.5.1.30). Catalysed by biliverdin reductase / flavin reductase: 136416975.
Phosphatidylinositol-3,4,5-trisphosphate <=> 1-Phosphatidyl-1D-myo-inositol 3,4-bisphosphate. Phosphatidylinositol-3,4,5-trisphosphate + H2O <=> 1-Phosphatidyl-1D-myo-inositol 3,4-bisphosphate + Orthophosphate (R09827, EC 3.1.3.36). Catalysed by inositol polyphosphate 5-phosphatase INPP5B/F: Ocrl; inositol polyphosphate 5-phosphatase INPP5E: INPP5E; synaptojanin: Synj.
Leukotriene C4 <=> Leukotriene D4. Leukotriene C4 + H2O <=> Leukotriene D4 + L-Glutamate (R09875, EC 3.4.19.14). Catalysed by gamma-glutamyltranspeptidase / glutathione hydrolase / leukotriene-C4 hydrolase: 136414137, 136418683.
1D-chiro-Inositol <=> 1-Keto-D-chiro-inositol. 1D-chiro-Inositol + NAD+ <=> 1-Keto-D-chiro-inositol + NADH + H+ (R09951, EC 1.1.1.369). Catalysed by myo-inositol 2-dehydrogenase / D-chiro-inositol 1-dehydrogenase: 136408797.
2,3-Epoxymenaquinone <=> Menaquinone. 2,3-Epoxymenaquinone + Dithiothreitol <=> Menaquinone + Oxidized dithiothreitol + H2O (R09992, EC 1.17.4.4). Catalysed by vitamin-K-epoxide reductase (warfarin-sensitive): Vkor.
Very-long-chain (3R)-3-hydroxyacyl-CoA <=> Very-long-chain 3-oxoacyl-CoA. Very-long-chain (3R)-3-hydroxyacyl-CoA + NADP+ <=> Very-long-chain 3-oxoacyl-CoA + NADPH + H+ (R10826, EC 1.1.1.330). Catalysed by 17beta-estradiol 17-dehydrogenase / very-long-chain 3-oxoacyl-CoA reductase: spidey.
Very-long-chain (3R)-3-hydroxyacyl-CoA <=> Very-long-chain trans-2,3-dehydroacyl-CoA. Very-long-chain (3R)-3-hydroxyacyl-CoA <=> Very-long-chain trans-2,3-dehydroacyl-CoA + H2O (R10827, EC 4.2.1.134). Catalysed by very-long-chain (3R)-3-hydroxyacyl-CoA dehydratase: Hacd2 (136408350), Hacd1 (136416990).
1-Phosphatidyl-1D-myo-inositol 3,5-bisphosphate <=> 1-Phosphatidyl-1D-myo-inositol 5-phosphate. 1-Phosphatidyl-1D-myo-inositol 3,5-bisphosphate + H2O <=> 1-Phosphatidyl-1D-myo-inositol 5-phosphate + Orthophosphate (R10928, EC 3.1.3.95). Catalysed by myotubularin-related protein 1/2: mtm (136408917); myotubularin-related protein 3/4: 136419553; myotubularin-related protein 6/7/8: Mtmr6 (136408611); myotubularin-related protein 14: EDTP (136409351).
1-Phosphatidyl-1D-myo-inositol 5-phosphate <=> 1-Phosphatidyl-D-myo-inositol 4,5-bisphosphate. ATP + 1-Phosphatidyl-1D-myo-inositol 5-phosphate <=> ADP + 1-Phosphatidyl-D-myo-inositol 4,5-bisphosphate (R05803, EC 2.7.1.149). Catalysed by 1-phosphatidylinositol-5-phosphate 4-kinase: PIP4K (136418484).
(S)-2-Aminobutanoate <=> 2-Oxobutanoate. (S)-2-Aminobutanoate + 2-Oxoglutarate <=> 2-Oxobutanoate + L-Glutamate (R10991, EC 2.6.1.42). Catalysed by branched-chain amino acid aminotransferase: Bcat.
(S)-2-Aminobutanoate <=> 2-Oxobutanoate. L-Alanine + 2-Oxobutanoate <=> Pyruvate + (S)-2-Aminobutanoate (R10992, EC 2.6.1.44). Catalysed by alanine-glyoxylate transaminase / (R)-3-amino-2-methylpropionate-pyruvate transaminase: 136415712.
(S)-2-Aminobutanoate <=> gamma-L-Glutamyl-L-2-aminobutyrate. ATP + L-Glutamate + (S)-2-Aminobutanoate <=> ADP + Orthophosphate + gamma-L-Glutamyl-L-2-aminobutyrate (R10993, EC 6.3.2.2). Catalysed by glutamate---cysteine ligase catalytic subunit: Gclc; glutamate---cysteine ligase regulatory subunit: Gclm.
gamma-L-Glutamyl-L-2-aminobutyrate <=> Ophthalmate. ATP + gamma-L-Glutamyl-L-2-aminobutyrate + Glycine <=> ADP + Orthophosphate + Ophthalmate (R10994, EC 6.3.2.3). Catalysed by glutathione synthase: 136413750, 136413840.
1-Phosphatidyl-1D-myo-inositol 3,5-bisphosphate <=> 1-Phosphatidyl-1D-myo-inositol 3-phosphate. 1-Phosphatidyl-1D-myo-inositol 3,5-bisphosphate + H2O <=> 1-Phosphatidyl-1D-myo-inositol 3-phosphate + Orthophosphate (R12124, EC 3.1.3.-). Catalysed by phosphatidylinositol 3,5-bisphosphate 5-phosphatase: FIG4 (136410167).
Polyprenol <=> Dolichol. Dolichol + NADP+ <=> Polyprenol + NADPH + H+ (R12299, EC 1.3.1.94). Catalysed by 3-oxo-5-alpha-steroid 4-dehydrogenase 3 / polyprenol reductase: 136413923.
Dolichol <=> Dolichyl phosphate. CTP + Dolichol <=> CDP + Dolichyl phosphate (R01018, EC 2.7.1.108). Catalysed by dolichol kinase: Dolk (136408330).
Dolichal <=> ditrans,polycis-Polyprenal. Dolichal + NADP+ <=> ditrans,polycis-Polyprenal + NADPH + H+ (R13444, EC 1.3.1.94). Catalysed by 3-oxo-5-alpha-steroid 4-dehydrogenase 3 / polyprenol reductase: 136413923.
C22972 <=> C22966 + Hexadecanoic acid. C22972 + H2O <=> C22966 + Hexadecanoic acid (R12687, EC 3.-.-.-). Catalysed by GPI inositol-deacylase: PGAP1.
C22966 <=> C22967. C22966 + H2O <=> C22967 + Unsaturated fatty acid (R13395, EC 3.1.1.-). Catalysed by post-GPI attachment to proteins factor 3: PGAP3.
Acyl-[acyl-carrier protein] + Malonyl-[acyl-carrier protein] <=> 3-Oxoacyl-[acyl-carrier protein] + CO2 + Acyl-carrier protein (R02768, EC 2.3.1.179). Catalysed by 3-oxoacyl-[acyl-carrier-protein] synthase II: 136410648, 136412484.

[Other genes on the map]
136412481: ubiquinol-cytochrome c reductase iron-sulfur subunit-like [K00411; EC 7.1.1.8]
136414278: cytochrome b-c1 complex subunit Rieske, mitochondrial-like [K00411; EC 7.1.1.8]
Cyt-c1 (136416358): (RefSeq) cytochrome c1, heme protein, mitochondrial [K00413]
UQCR-C2 (136415455): (RefSeq) cytochrome b-c1 complex subunit 2, mitochondrial [K00415]
UQCR-11 (136416390): (RefSeq) cytochrome b-c1 complex subunit 6, mitochondrial [K00416]
136414223: cytochrome b-c1 complex subunit 7-like [K00417]
UQCR-Q (136420102): (RefSeq) cytochrome b-c1 complex subunit 8 [K00418]
ox (136415246): (RefSeq) cytochrome b-c1 complex subunit 9 [K00419]
136408189: acyl-CoA Delta(11) desaturase-like isoform X1 [K00507; EC 1.14.19.1]
136412183: acyl-CoA Delta-9 desaturase-like [K00507; EC 1.14.19.1]
136413112: acyl-CoA Delta-9 desaturase-like isoform X1 [K00507; EC 1.14.19.1]
136415071: acyl-CoA Delta-9 desaturase-like [K00507; EC 1.14.19.1]
136415072: acyl-CoA Delta-9 desaturase-like [K00507; EC 1.14.19.1]
136415778: acyl-CoA Delta-9 desaturase-like [K00507; EC 1.14.19.1]
136417452: acyl-CoA Delta-9 desaturase-like isoform X1 [K00507; EC 1.14.19.1]
136419254: acyl-CoA Delta-9 desaturase [K00507; EC 1.14.19.1]
Hsepi (136410001): (RefSeq) D-glucuronyl C5-epimerase B [K01793; EC 5.1.3.17]
ATPsynB (136411006): (RefSeq) ATP synthase subunit b, mitochondrial [K02127]
ATPsynC (136412070): (RefSeq) ATP synthase lipid-binding protein, mitochondrial [K02128]
ATPsynE (136415852): (RefSeq) ATP synthase subunit e, mitochondrial [K02129]
136410835: putative ATP synthase subunit f, mitochondrial [K02130]
136419391: putative ATP synthase subunit f, mitochondrial [K02130]
ATPsynCF6 (136408706): (RefSeq) ATP synthase-coupling factor 6, mitochondrial [K02131]
blw (136410650): (RefSeq) ATP synthase subunit alpha, mitochondrial [K02132]
136412497: ATP synthase subunit alpha [K02132]
ATPsynbeta (136412342): (RefSeq) ATP synthase subunit beta, mitochondrial [K02133; EC 7.1.2.2]
ATPsyndelta (136414921): (RefSeq) ATP synthase subunit delta, mitochondrial [K02134]
sun (136411695): (RefSeq) protein stunted isoform X1 [K02135]
ATPsyngamma (136419889): (RefSeq) ATP synthase subunit gamma, mitochondrial [K02136]
ATPsynO (136412106): (RefSeq) ATP synthase subunit O, mitochondrial [K02137]
ATPsynD (136411273): (RefSeq) ATP synthase subunit d, mitochondrial [K02138]
ATPsynG (136416051): (RefSeq) ATP synthase subunit g, mitochondrial [K02140]
VhaSFD (136413355): (RefSeq) V-type proton ATPase subunit H isoform X1 [K02144]
136410519: V-type proton ATPase catalytic subunit A [K02145; EC 7.1.2.2]
VhaAC39-1 (136414375): (RefSeq) V-type proton ATPase subunit d [K02146]
Vha55 (136413352): (RefSeq) V-type proton ATPase subunit B [K02147]
Vha44 (136417618): (RefSeq) V-type proton ATPase subunit C [K02148]
136414013: V-type proton ATPase subunit D-like [K02149]
Vha26 (136411626): (RefSeq) V-type proton ATPase subunit E [K02150]
Vha14-1 (136414654): (RefSeq) V-type proton ATPase subunit F 1 [K02151]
136418114: V-type proton ATPase subunit F-like [K02151]
136414689: V-type proton ATPase subunit G-like [K02152]
136414837: V-type proton ATPase subunit G-like [K02152]
Vha13 (136417676): (RefSeq) V-type proton ATPase subunit G [K02152]
136412281: V-type proton ATPase subunit e 2-like [K02153]
136408260: V-type proton ATPase 116 kDa subunit a 1-like [K02154]
Vha100-2 (136413212): (RefSeq) V-type proton ATPase 116 kDa subunit a 1 [K02154]
Vha100-1 (136413707): (RefSeq) V-type proton ATPase 116 kDa subunit a 1 isoform X1 [K02154]
136416656: V-type proton ATPase 16 kDa proteolipid subunit c-like isoform X1 [K02155]
Vha16-1 (136417468): (RefSeq) V-type proton ATPase 16 kDa proteolipid subunit c [K02155]
Cox11 (136411536): (RefSeq) cytochrome c oxidase assembly protein COX11, mitochondrial [K02258]
Cox4 (136414637): (RefSeq) cytochrome c oxidase subunit 4 isoform 1, mitochondrial [K02263]
136417267: cytochrome c oxidase subunit 5A, mitochondrial-like [K02264]
136418202: cytochrome c oxidase subunit 5A, mitochondrial-like [K02264]
136417014: cytochrome c oxidase subunit 5B, mitochondrial-like isoform X1 [K02265]
levy (136419988): (RefSeq) cytochrome c oxidase subunit 6A2, mitochondrial [K02266]
136413696: cytochrome c oxidase subunit 6C-like [K02268]
136413758: cytochrome c oxidase subunit 6C-like [K02268]
136417017: cytochrome c oxidase subunit 7A2, mitochondrial-like [K02270]
136419787: cytochrome c oxidase subunit 7A2, mitochondrial-like [K02270]
Cox7c (136414706): cytochrome c oxidase subunit 7C, mitochondrial-like [K02272]
COX8 (136408430): (RefSeq) uncharacterized protein COX8 [K02273]
136412654: probable cytochrome c oxidase subunit 1 [K02274; EC 7.1.1.9]
136412498: probable cytochrome c oxidase subunit 2 [K02275; EC 7.1.1.9]
Oscillin (136419175): (RefSeq) glucosamine-6-phosphate isomerase [K02564; EC 3.5.99.6]
sfl (136408008): (RefSeq) bifunctional heparan sulfate N-deacetylase/N-sulfotransferase [K02577; EC 3.5.1.-, 2.8.2.8]
136410318: acetyl-coenzyme A transporter 1 [K03372; EC 2.3.1.-]
Atp6v0b (136415495): V-type proton ATPase 21 kDa proteolipid subunit c''-like [K03661]
VhaPPA1-1 (136415685): (RefSeq) V-type proton ATPase 21 kDa proteolipid subunit c'' [K03661]
VhaAC45 (136409460): (RefSeq) V-type proton ATPase subunit S1 [K03662]
136413551: uncharacterized protein [K03662]
ND-18 (136417680): (RefSeq) NADH dehydrogenase [ubiquinone] iron-sulfur protein 4, mitochondrial [K03937]
ND-15 (136416978): (RefSeq) NADH dehydrogenase [ubiquinone] iron-sulfur protein 5 [K03938]
ND-13A (136415876): (RefSeq) probable NADH dehydrogenase [ubiquinone] iron-sulfur protein 6, mitochondrial [K03939]
ND-B8 (136418521): (RefSeq) NADH dehydrogenase [ubiquinone] 1 alpha subcomplex subunit 2 [K03946]
ND-MLRQ (136410363): (RefSeq) cytochrome c oxidase subunit NDUFA4 [K03948]
ND-13B (136410774): (RefSeq) NADH dehydrogenase [ubiquinone] 1 alpha subcomplex subunit 5 [K03949]
ND-B14 (136413926): (RefSeq) NADH dehydrogenase [ubiquinone] 1 alpha subcomplex subunit 6 [K03950]
136418478: NADH dehydrogenase [ubiquinone] 1 alpha subcomplex subunit 7-like [K03951]
ND-19 (136417626): (RefSeq) NADH dehydrogenase [ubiquinone] 1 alpha subcomplex subunit 8 [K03952]
ND-39 (136415114): (RefSeq) NADH dehydrogenase [ubiquinone] 1 alpha subcomplex subunit 9, mitochondrial [K03953]
ND-42 (136419932): (RefSeq) NADH dehydrogenase [ubiquinone] 1 alpha subcomplex subunit 10, mitochondrial [K03954]
ND-ACP (136418356): (RefSeq) acyl carrier protein, mitochondrial isoform X1 [K03955]
ND-B14.7 (136418489): (RefSeq) NADH dehydrogenase [ubiquinone] 1 alpha subcomplex subunit 11 [K03956]
ND-MNLL (136415052): (RefSeq) NADH dehydrogenase [ubiquinone] 1 beta subcomplex subunit 1 [K03957]
136410434: NADH dehydrogenase [ubiquinone] 1 beta subcomplex subunit 2, mitochondrial-like [K03958]
ND-B12 (136413519): (RefSeq) NADH dehydrogenase [ubiquinone] 1 beta subcomplex subunit 3 [K03959]
ND-B15 (136411263): (RefSeq) NADH dehydrogenase [ubiquinone] 1 beta subcomplex subunit 4 [K03960]
ND-SGDH (136410066): (RefSeq) NADH dehydrogenase [ubiquinone] 1 beta subcomplex subunit 5, mitochondrial [K03961]
ND-B17 (136408142): (RefSeq) NADH dehydrogenase [ubiquinone] 1 beta subcomplex subunit 6 [K03962]
ND-B18 (136413059): (RefSeq) NADH dehydrogenase [ubiquinone] 1 beta subcomplex subunit 7 [K03963]
ND-ASHI (136411575): (RefSeq) NADH dehydrogenase [ubiquinone] 1 beta subcomplex subunit 8, mitochondrial [K03964]
ND-B22 (136419771): (RefSeq) NADH dehydrogenase [ubiquinone] 1 beta subcomplex subunit 9 [K03965]
ND-PDSW (136414929): (RefSeq) NADH dehydrogenase [ubiquinone] 1 beta subcomplex subunit 10 [K03966]
ND-B14.5B (136412821): (RefSeq) NADH dehydrogenase [ubiquinone] 1 subunit C2 [K03968]
GAA1 (136413851): (RefSeq) glycosylphosphatidylinositol anchor attachment 1 protein [K05289]
PIG-K (136408551): (RefSeq) putative GPI-anchor transamidase [K05290]
PIG-S (136418388): (RefSeq) GPI transamidase component PIG-S [K05291]
PIG-T (136409212): (RefSeq) GPI transamidase component PIG-T [K05292]
PIG-U (136419970): (RefSeq) phosphatidylinositol glycan anchor biosynthesis class U protein [K05293]
136409247: cytochrome c [K08738]
NP15.6 (136409835): (RefSeq) NADH dehydrogenase [ubiquinone] 1 beta subcomplex subunit 11, mitochondrial [K11351]
ND-B16.6 (136413841): (RefSeq) NADH dehydrogenase [ubiquinone] 1 alpha subcomplex subunit 13 [K11353]
136409592: cytochrome P450 307a1-like [K14939]
136419401: cytochrome P450 307a1-like [K14939]
Pfrx (136416677): (RefSeq) 6-phosphofructo-2-kinase/fructose-2, 6-bisphosphatase 1 isoform X1 [K19029; EC 2.7.1.105, 3.1.3.46]
Tdc1 (136418628): aromatic-L-amino-acid decarboxylase-like [K22329; EC 4.1.1.25]
Tdc2 (136418686): aromatic-L-amino-acid decarboxylase-like isoform X1 [K22329; EC 4.1.1.25]

[Modules complete in this genome]
Serine biosynthesis, glycerate-3P => serine (M00020)
GABA (gamma-Aminobutyrate) shunt (M00027)
C10-C20 isoprenoid biosynthesis, non-plant eukaryotes (M00367)
Methionine degradation (M00035)
Ubiquinone biosynthesis, eukaryotes, 4-hydroxybenzoate + polyprenyl-PP => ubiquinone (M00128)
Pyrimidine degradation, uracil => beta-alanine, thymine => 3-aminoisobutanoate (M00046)
De novo purine biosynthesis, PRPP + glutamine => IMP (M00048)
Adenine ribonucleotide biosynthesis, IMP => ADP,ATP (M00049)
Guanine ribonucleotide biosynthesis, IMP => GDP,GTP (M00050)
Pyrimidine ribonucleotide biosynthesis, UMP => UDP/UTP,CDP/CTP (M00052)
Inositol phosphate metabolism, PI=> PIP2 => Ins(1,4,5)P3 => Ins(1,3,4,5)P4 (M00130)
Inositol phosphate metabolism, Ins(1,3,4)P3 => phytate (M00132)
Polyamine biosynthesis, arginine => ornithine => putrescine (M00134)
Lysine degradation, lysine => saccharopine => acetoacetyl-CoA (M00032)
Deoxyribonucleotide biosynthesis, ADP/GDP/CDP/UDP => dATP/dGTP/dCTP/dUTP (M00053)
Leucine degradation, leucine => acetoacetate + acetyl-CoA (M00036)
beta-Oxidation, acyl-CoA synthesis (M00086)
C1-unit interconversion, eukaryotes (M00141)
N-glycan precursor biosynthesis (M00055)
Glycosaminoglycan biosynthesis, linkage tetrasaccharide (M00057)
Glycosaminoglycan biosynthesis, chondroitin sulfate backbone (M00058)
Glycosaminoglycan biosynthesis, heparan sulfate backbone (M00059)
Cysteine biosynthesis, homocysteine + serine => cysteine (M00338)
Tyrosine degradation, tyrosine => homogentisate (M00044)
NADH dehydrogenase (ubiquinone) Fe-S protein/flavoprotein complex, mitochondria (M00143)
Succinate dehydrogenase (ubiquinone) (M00148)
Citrate cycle, first carbon oxidation, oxaloacetate => 2-oxoglutarate (M00010)
Citrate cycle, second carbon oxidation, 2-oxoglutarate => oxaloacetate (M00011)
Glycolysis, core module involving three-carbon compounds (M00002)
Gluconeogenesis, oxaloacetate => fructose-6P (M00003)
Pentose phosphate pathway (Pentose phosphate cycle) (M00004)
PRPP biosynthesis, ribose-5P => PRPP (M00005)
Pentose phosphate pathway, oxidative phase, glucose-6P => ribulose-5P (M00006)
Glycolysis (Embden-Meyerhof pathway), glucose => pyruvate (M00001)
Glutathione biosynthesis, glutamate => glutathione (M00118)
Fatty acid elongation in endoplasmic reticulum (M00415)
Pentose phosphate pathway, non-oxidative phase, fructose-6P => ribose-5P (M00007)
Citrate cycle (TCA cycle, Krebs cycle) (M00009)
Malonate semialdehyde pathway, propanoyl-CoA => acetyl-CoA (M00013)
Glucuronate pathway (uronate pathway) (M00014)
Proline biosynthesis, glutamate => proline (M00015)
Coenzyme A biosynthesis, pantothenate => CoA (M00120)
C5 isoprenoid biosynthesis, mevalonate pathway (M00095)
Acylglycerol degradation (M00098)
Sphingosine biosynthesis (M00099)
Sphingosine degradation (M00100)
UDP-Glc biosynthesis, Glc => UDP-Glc (M00549)
Glycine cleavage system (M00621)
Galactose degradation, Leloir pathway, galactose => alpha-D-glucose-1P (M00632)
UDP-Gal biosynthesis, Gal => UDP-Gal (M00554)
N-glycosylation by oligosaccharyltransferase (M00072)
N-glycan precursor trimming (M00073)
V-type ATPase, eukaryotes (M00160)
Fatty acid biosynthesis, initiation (M00082)
Fatty acid biosynthesis, elongation (M00083)
Pyruvate oxidation, pyruvate => acetyl-CoA (M00307)
Fatty acid elongation in mitochondria (M00085)
beta-Oxidation (M00087)
Triacylglycerol biosynthesis (M00089)
Phosphatidylethanolamine (PE) biosynthesis, ethanolamine => PE (M00092)
Ceramide biosynthesis (M00094)
CAM (Crassulacean acid metabolism), light (M00169)
beta-Oxidation, peroxisome, VLCFA (M00861)
Heme biosynthesis, animals and fungi, glycine => heme (M00868)
Tetrahydrobiopterin biosynthesis, GTP => BH4 (M00842)
Glycogen degradation, glycogen => glucose-6P (M00855)
Lipoic acid biosynthesis, eukaryotes, octanoyl-ACP => dihydrolipoyl-H (M00882)
Lipoic acid biosynthesis, animals and bacteria, octanoyl-ACP => dihydrolipoyl-H => dihydrolipoyl-E2 (M00883)
Molybdenum cofactor biosynthesis, GTP => molybdenum cofactor (M00880)
UDP-GlcNAc biosynthesis, eukaryotes, Fru-6P => UDP-GlcNAc (M00892)
Pyrimidine deoxyribonucleotide biosynthesis, UDP => dTTP (M00938)
Proline degradation, proline => glutamate (M00970)
Proline metabolism (M00972)
Guanine ribonucleotide degradation, GMP => Urate (M00959)
Adenine ribonucleotide degradation, AMP => Urate (M00958)
GDP-L-Fuc biosynthesis, GDP-Man => GDP-L-Fuc (M01016)
GPI-anchor remodeling (M00983)
UDP-GlcNAc biosynthesis, GlcNAc => UDP-GlcNAc (M01003)
GDP-Man biosynthesis, Man => GDP-Man (M01015)
GDP-Man biosynthesis, Fru-6P => GDP-Man (M01000)
